Glycerophospholipid metabolism in Escherichia coli ATCC 25922 (part 2 of 2)
Subsystem of AGORA2 Escherichia coli ATCC 25922, a genome-scale metabolic model of Escherichia coli ATCC 25922, version 2.01. It holds 205 reactions and 76 genes.

104. anteisoheptadecanoyl-phosphatidylserine decarboxylase (PSDAI17), EC 4.1.1.65
   H+ + Phosphatidylserine (14-methyl-hexadecanoyl, anteiso-C17) → CO2 + Phosphatidylethanolamine (14-methyl-hexadecanoyl, anteiso-C17)  (cytosol)
   Genes: DR76_RS11560

105. isotetradecanoyl-glycerol-3-phosphate O-acyltransferase (G3PATI14), EC 2.3.1.15
   Glycerol 3-phosphate + H+ + fa1coa,Iso-C14:0 CoA Isotetradecanoyl-CoA → 1-isotetradecanoyl-sn-glycerol 3-phosphate (12-methyl-tridecanoyl, iso-C14) + CoA  (cytosol)
   Genes: (WP_001272796.1 or DR76_RS10830) or (DR76_RS20110 and DR76_RS07385)

106. isotetradecanoyl-1-acylglycerol-3-phosphate O-acyltransferase (ACOAAGPATI14), EC 2.3.1.51
   1-isotetradecanoyl-sn-glycerol 3-phosphate (12-methyl-tridecanoyl, iso-C14) + fa1coa,Iso-C14:0 CoA Isotetradecanoyl-CoA → CoA + H+ + 1,2-diisotetradecanoyl-sn-glycerol 3-phosphate (12-methyl-tridecanoyl, iso-C14)  (cytosol)
   Genes: WP_000965712.1 or WP_001443202.1 or DR76_RS07650

107. isotetradecanoyl-phosphatidate cytidylyltransferase (DASYNI14), EC 2.7.7.41
   CTP + H+ + 1,2-diisotetradecanoyl-sn-glycerol 3-phosphate (12-methyl-tridecanoyl, iso-C14) → CDP-1,2-diisotetradecanoylglycerol (12-methyl-tridecanoyl, iso-C14) + Diphosphate  (cytosol)
   Genes: DR76_RS13985 or WP_000922440.1 or DR76_RS17950

108. isotetradecanoyl-CDPdiacylglycerolsn-glycerol-3-phosphate 3-phosphatidyltransferase (PGSAI14), EC 2.7.8.5
   CDP-1,2-diisotetradecanoylglycerol (12-methyl-tridecanoyl, iso-C14) + Glycerol 3-phosphate → CMP + H+ + Phosphatidylglycerophosphate (12-methyltridecanoyl, iso-C14)  (cytosol)
   Genes: WP_001160187.1 or DR76_RS17955 or DR76_RS15255

109. isotetradecanoyl-Phosphatidylglycerophosphate phosphohydrolase (PGPPI14), EC 3.1.3.27
   H2O + Phosphatidylglycerophosphate (12-methyltridecanoyl, iso-C14) → Phosphatidylglycerol (12-methyltridecanoyl, iso-C14) + phosphate  (cytosol)
   Genes: (DR76_RS23785 or WP_000154049.1) or (WP_001256548.1 or DR76_RS18380)

110. isotetradecanoyl-CDPdiacylglycerol-serine O-phosphatidyltransferase (PSSAI14), EC 2.7.8.8
   CDP-1,2-diisotetradecanoylglycerol (12-methyl-tridecanoyl, iso-C14) + L-serine → CMP + H+ + Phosphatidylserine (12-methyl-tridecanoyl, iso-C14)  (cytosol)
   Genes: DR76_RS02430

111. isotetradecanoyl-phosphatidylserine decarboxylase (PSDI14), EC 4.1.1.65
   H+ + Phosphatidylserine (12-methyl-tridecanoyl, iso-C14) → CO2 + Phosphatidylethanolamine (12-methyl-tridecanoyl, iso-C14)  (cytosol)
   Genes: DR76_RS11560

112. isopentadecanoyl-glycerol-3-phosphate O-acyltransferase (G3PATI15), EC 2.3.1.15
   Glycerol 3-phosphate + H+ + fa3coa,Iso-C15:0 CoA Isopentadecanoyl-CoA → 1-isopentadecanoyl-sn-glycerol 3-phosphate (13-methyl-tetradecanoyl, iso-C15) + CoA  (cytosol)
   Genes: (WP_001272796.1 or DR76_RS10830) or (DR76_RS20110 and DR76_RS07385)

113. isopentadecanoyl-1-acylglycerol-3-phosphate O-acyltransferase (ACOAAGPATI15), EC 2.3.1.51
   1-isopentadecanoyl-sn-glycerol 3-phosphate (13-methyl-tetradecanoyl, iso-C15) + fa3coa,Iso-C15:0 CoA Isopentadecanoyl-CoA → CoA + H+ + 1,2-diisopentadecanoyl-sn-glycerol 3-phosphate (13-methyl-tetradecanoyl, iso-C15)  (cytosol)
   Genes: DR76_RS07650 or WP_001443202.1 or WP_000965712.1

114. isopentadecanoyl-phosphatidate cytidylyltransferase (DASYNI15), EC 2.7.7.41
   CTP + H+ + 1,2-diisopentadecanoyl-sn-glycerol 3-phosphate (13-methyl-tetradecanoyl, iso-C15) → CDP-1,2-diisopentadecanoylglycerol (13-methyl-tetradecanoyl, iso-C15) + Diphosphate  (cytosol)
   Genes: DR76_RS17950 or WP_000922440.1 or DR76_RS13985

115. isopentadecanoyl-CDPdiacylglycerolsn-glycerol-3-phosphate 3-phosphatidyltransferase (PGSAI15), EC 2.7.8.5
   CDP-1,2-diisopentadecanoylglycerol (13-methyl-tetradecanoyl, iso-C15) + Glycerol 3-phosphate → CMP + H+ + Phosphatidylglycerophosphate (13-methyltetradecanoyl, iso-C15)  (cytosol)
   Genes: DR76_RS17955 or DR76_RS15255 or WP_001160187.1

116. isopentadecanoyl-Phosphatidylglycerophosphate phosphohydrolase (PGPPI15), EC 3.1.3.27
   H2O + Phosphatidylglycerophosphate (13-methyltetradecanoyl, iso-C15) → Phosphatidylglycerol (13-methyltetradecanoyl, iso-C15) + phosphate  (cytosol)
   Genes: (DR76_RS23785 or WP_000154049.1) or (WP_001256548.1 or DR76_RS18380)

117. isopentadecanoyl-CDPdiacylglycerol-serine O-phosphatidyltransferase (PSSAI15), EC 2.7.8.8
   CDP-1,2-diisopentadecanoylglycerol (13-methyl-tetradecanoyl, iso-C15) + L-serine → CMP + H+ + Phosphatidylserine (13-methyl-tetradecanoyl, iso-C15)  (cytosol)
   Genes: DR76_RS02430

118. isopentadecanoyl-phosphatidylserine decarboxylase (PSDI15), EC 4.1.1.65
   H+ + Phosphatidylserine (13-methyl-tetradecanoyl, iso-C15) → CO2 + Phosphatidylethanolamine (13-methyl-tetradecanoyl, iso-C15)  (cytosol)
   Genes: DR76_RS11560

119. isohexadecanoyl-glycerol-3-phosphate O-acyltransferase (G3PATI16), EC 2.3.1.15
   Glycerol 3-phosphate + H+ + fa6coa,Iso-C16:0 CoA Isohexadecanoyl-CoA → 1-isohexadecanoyl-sn-glycerol 3-phosphate (14-methyl-pentadecanoyl, iso-C16) + CoA  (cytosol)
   Genes: (DR76_RS10830 or WP_001272796.1) or (DR76_RS20110 and DR76_RS07385)

120. isohexadecanoyl-1-acylglycerol-3-phosphate O-acyltransferase (ACOAAGPATI16), EC 2.3.1.51
   1-isohexadecanoyl-sn-glycerol 3-phosphate (14-methyl-pentadecanoyl, iso-C16) + fa6coa,Iso-C16:0 CoA Isohexadecanoyl-CoA → CoA + H+ + 1,2-diisohexadecanoyl-sn-glycerol 3-phosphate (14-methyl-pentadecanoyl, iso-C16)  (cytosol)
   Genes: WP_001443202.1 or WP_000965712.1 or DR76_RS07650

121. isohexadecanoyl-phosphatidate cytidylyltransferase (DASYNI16), EC 2.7.7.41
   CTP + H+ + 1,2-diisohexadecanoyl-sn-glycerol 3-phosphate (14-methyl-pentadecanoyl, iso-C16) → CDP-1,2-diisohexadecanoylglycerol (14-methyl-pentadecanoyl, iso-C16) + Diphosphate  (cytosol)
   Genes: WP_000922440.1 or DR76_RS13985 or DR76_RS17950

122. isohexadecanoyl-CDPdiacylglycerolsn-glycerol-3-phosphate 3-phosphatidyltransferase (PGSAI16), EC 2.7.8.5
   CDP-1,2-diisohexadecanoylglycerol (14-methyl-pentadecanoyl, iso-C16) + Glycerol 3-phosphate → CMP + H+ + Phosphatidylglycerophosphate (14-methylpentadecanoyl, iso-C16)  (cytosol)
   Genes: WP_001160187.1 or DR76_RS17955 or DR76_RS15255

123. isohexadecanoyl-Phosphatidylglycerophosphate phosphohydrolase (PGPPI16), EC 3.1.3.27
   H2O + Phosphatidylglycerophosphate (14-methylpentadecanoyl, iso-C16) → Phosphatidylglycerol (14-methylpentadecanoyl, iso-C16) + phosphate  (cytosol)
   Genes: (DR76_RS23785 or WP_000154049.1) or (DR76_RS18380 or WP_001256548.1)

124. isohexadecanoyl-CDPdiacylglycerol-serine O-phosphatidyltransferase (PSSAI16), EC 2.7.8.8
   CDP-1,2-diisohexadecanoylglycerol (14-methyl-pentadecanoyl, iso-C16) + L-serine → CMP + H+ + Phosphatidylserine (14-methyl-pentadecanoyl, iso-C16)  (cytosol)
   Genes: DR76_RS02430

125. isohexadecanoyl-phosphatidylserine decarboxylase (PSDI16), EC 4.1.1.65
   H+ + Phosphatidylserine (14-methyl-pentadecanoyl, iso-C16) → CO2 + Phosphatidylethanolamine (14-methyl-pentadecanoyl, iso-C16)  (cytosol)
   Genes: DR76_RS11560

126. isoheptadecanoyl-glycerol-3-phosphate O-acyltransferase (G3PATI17), EC 2.3.1.15
   Glycerol 3-phosphate + fa11coa, Iso-C17:0 CoA Isoheptadecanoyl-CoA → 1-isoheptadecanoyl-sn-glycerol 3-phosphate (15-methyl-hexadecanoyl, iso-C17) + CoA  (cytosol)
   Genes: (DR76_RS10830 or WP_001272796.1) or (DR76_RS07385 and DR76_RS20110)

127. isoheptadecanoyl-1-acylglycerol-3-phosphate O-acyltransferase (ACOAAGPATI17), EC 2.3.1.51
   1-isoheptadecanoyl-sn-glycerol 3-phosphate (15-methyl-hexadecanoyl, iso-C17) + fa11coa, Iso-C17:0 CoA Isoheptadecanoyl-CoA → CoA + 1,2-diisoheptadecanoyl-sn-glycerol 3-phosphate (15-methyl-hexadecanoyl, iso-C17)  (cytosol)
   Genes: WP_000965712.1 or WP_001443202.1 or DR76_RS07650

128. isoheptadecanoyl-phosphatidate cytidylyltransferase (DASYNI17), EC 2.7.7.41
   CTP + H+ + 1,2-diisoheptadecanoyl-sn-glycerol 3-phosphate (15-methyl-hexadecanoyl, iso-C17) → CDP-1,2-diisoheptadecanoylglycerol (15-methyl-hexadecanoyl, iso-C17) + Diphosphate  (cytosol)
   Genes: WP_000922440.1 or DR76_RS13985 or DR76_RS17950

129. isoheptadecanoyl-CDPdiacylglycerolsn-glycerol-3-phosphate 3-phosphatidyltransferase (PGSAI17), EC 2.7.8.5
   CDP-1,2-diisoheptadecanoylglycerol (15-methyl-hexadecanoyl, iso-C17) + Glycerol 3-phosphate → CMP + H+ + Phosphatidylglycerophosphate (15-methyl-hexadecanoyl, iso-C17)  (cytosol)
   Genes: WP_001160187.1 or DR76_RS17955 or DR76_RS15255

130. isoheptadecanoyl-Phosphatidylglycerophosphate phosphohydrolase (PGPPI17), EC 3.1.3.27
   H2O + Phosphatidylglycerophosphate (15-methyl-hexadecanoyl, iso-C17) → Phosphatidylglycerol (15-methyl-hexadecanoyl, iso-C17) + phosphate  (cytosol)
   Genes: (DR76_RS23785 or WP_000154049.1) or (DR76_RS18380 or WP_001256548.1)

131. isoheptadecanoyl-CDPdiacylglycerol-serine O-phosphatidyltransferase (PSSAI17), EC 2.7.8.8
   CDP-1,2-diisoheptadecanoylglycerol (15-methyl-hexadecanoyl, iso-C17) + L-serine → CMP + H+ + Phosphatidylserine (15-methyl-hexadecanoyl, iso-C17)  (cytosol)
   Genes: DR76_RS02430

132. isoheptadecanoyl-phosphatidylserine decarboxylase (PSDI17), EC 4.1.1.65
   H+ + Phosphatidylserine (15-methyl-hexadecanoyl, iso-C17) → CO2 + Phosphatidylethanolamine (15-methyl-hexadecanoyl, iso-C17)  (cytosol)
   Genes: DR76_RS11560

133. glycerol-3-phosphate cytidylyltransferase (G3PCT), EC 2.7.7.39
   CTP + Glycerol 3-phosphate + H+ → CDPglycerol + Diphosphate  (cytosol)
   Genes: DR76_RS07975

134. Glycerol-3-Phosphate Dehydrogenase (NAD) (G3PD1), EC 1.1.1.94
   Glycerol 3-phosphate + NAD+ ⇌ Dihydroxyacetone phosphate + H+ + NADH  (cytosol)
   Genes: DR76_RS04570 or DR76_RS04570

135. Alkaline Phosphatase (ALKP), EC 3.1.3.1
   Dihydroxyacetone phosphate + H2O → glycerone + phosphate  (cytosol)
   Genes: (DR76_RS23960 or WP_001304842.1) or WP_000114254.1

136. Acyl-CoA:glycerone-phosphate O-acyltransferase (GPOAT)
   Acyl coenzyme A + Dihydroxyacetone phosphate ⇌ 1-acylglycerone 3-phosphate(2-) + CoA + H+  (cytosol)
   Genes: WP_001122785.1 or DR76_RS10640

137. glycerol-3-phosphate dehydrogenase (NADP) (G3PD2), EC 1.1.1.94
   Glycerol 3-phosphate + NADP+ → Dihydroxyacetone phosphate + H+ + NADPH  (cytosol)
   Genes: DR76_RS04570 or DR76_RS04570

138. glycerol-3-phosphate dehydrogenase (ubiquinone-8) (G3PD5), EC 1.1.99.5
   Glycerol 3-phosphate + Ubiquinone-8 → Dihydroxyacetone phosphate + Ubiquinol-8  (cytosol)
   Genes: WP_000448156.1

139. glycerol-3-phosphate dehydrogenase (menaquinone-8) (G3PD6), EC 1.1.99.5
   Glycerol 3-phosphate + Menaquinone 8 → Dihydroxyacetone phosphate + Menaquinol 8  (cytosol)
   Genes: DR76_RS05600 or ((WP_001209933.1 or DR76_RS00870) and DR76_RS00865)

140. glycerol-3-phosphate dehydrogenase (demethylmenaquinone-8) (G3PD7), EC 1.1.99.5
   2-Demethylmenaquinone 8 + Glycerol 3-phosphate → 2-Demethylmenaquinol 8 + Dihydroxyacetone phosphate  (cytosol)
   Genes: DR76_RS05600 or (DR76_RS00865 and (DR76_RS00870 or WP_001209933.1))

141. glycerol 3 phosphate dehydrogenase FAD irreversible (G3PD8i)
   FAD + Glycerol 3-phosphate → Dihydroxyacetone phosphate + FADH2  (cytosol)
   Genes: (WP_001209933.1 or DR76_RS00870) or DR76_RS05600 or DR76_RS00865 or WP_000448156.1

142. Phosphatidylserine syntase (n-C14:0) (PSSA140), EC 2.7.8.8
   CDP-1,2-ditetradecanoylglycerol + L-serine → CMP + H+ + phosphatidylserine (ditetradecanoyl, n-C14:0)  (cytosol)
   Genes: DR76_RS02430

143. Phosphatidylserine decarboxylase (n-C14:0) (PSD140), EC 4.1.1.65
   H+ + phosphatidylserine (ditetradecanoyl, n-C14:0) → CO2 + phosphatidylethanolamine (ditetradecanoyl, n-C14:0)  (cytosol)
   Genes: DR76_RS11560

144. N-Acyl-L-amino-acid amidohydrolase (ALAAH)
   N-Acyl-L-amino acid + H2O ⇌ R total + H+ + L-2-Amino acid  (cytosol)
   Genes: WP_001277797.1

145. 6-carboxyhexanoate-CoA ligase (CHCOAL), EC 6.2.1.14
   ATP + CoA + Pimelate → AMP + Pimeloyl-CoA + Diphosphate  (cytosol)

146. diacylglycerol kinase (n-C12:0) (DAGK120), EC 2.7.1.107
   1,2-Diacyl-sn-glycerol (didodecanoyl, n-C12:0) + ATP → ADP + H+ + 1,2-didodecanoyl-sn-glycerol 3-phosphate  (cytosol)
   Genes: WP_000002907.1 or DR76_RS10835

147. diacylglycerol kinase (n-C14:0) (DAGK140), EC 2.7.1.107
   1,2-Diacyl-sn-glycerol (ditetradecanoyl, n-C14:0) + ATP → ADP + H+ + 1,2-ditetradecanoyl-sn-glycerol 3-phosphate  (cytosol)
   Genes: WP_000002907.1 or DR76_RS10835

148. diacylglycerol kinase (n-C14:1) (DAGK141), EC 2.7.1.107
   1,2-Diacyl-sn-glycerol (ditetradec-7-enoyl, n-C14:1) + ATP → ADP + H+ + 1,2-ditetradec-7-enoyl-sn-glycerol 3-phosphate  (cytosol)
   Genes: WP_000002907.1 or DR76_RS10835

149. diacylglycerol kinase (n-C16:0) (DAGK160), EC 2.7.1.107
   1,2-Diacyl-sn-glycerol (dihexadecanoyl, n-C16:0) + ATP → ADP + H+ + 1,2-dihexadecanoyl-sn-glycerol 3-phosphate  (cytosol)
   Genes: WP_000002907.1 or DR76_RS10835

150. diacylglycerol kinase (n-C16:1) (DAGK161), EC 2.7.1.107
   1,2-Diacyl-sn-glycerol (dihexadec-9-enoyl, n-C16:1) + ATP → ADP + H+ + 1,2-dihexadec-9-enoyl-sn-glycerol 3-phosphate  (cytosol)
   Genes: DR76_RS10835 or WP_000002907.1

151. diacylglycerol kinase (n-C18:0) (DAGK180), EC 2.7.1.107
   1,2-Diacyl-sn-glycerol (dioctadecanoyl, n-C18:0) + ATP → ADP + H+ + 1,2-dioctadecanoyl-sn-glycerol 3-phosphate  (cytosol)
   Genes: DR76_RS10835 or WP_000002907.1

152. diacylglycerol kinase (n-C18:1) (DAGK181), EC 2.7.1.107
   1,2-Diacyl-sn-glycerol (dioctadec-11-enoyl, n-C18:1) + ATP → ADP + H+ + 1,2-dioctadec-11-enoyl-sn-glycerol 3-phosphate  (cytosol)
   Genes: DR76_RS10835 or WP_000002907.1

153. Ethanolamine-Phosphate Cytidylyltransferase (EPCTX), EC 2.7.7.14
   (2-Aminoethyl)phosphonate + CTP + H+ → CMP-2-aminoethylphosphonate + Diphosphate  (cytosol)
   Genes: DR76_RS22835

154. Glycerophosphodiester Phosphodiesterase (Glycerophosphocholine) (GPDDA1), EC 3.1.4.2, 3.1.4.46
   sn-Glycero-3-phosphocholine + H2O → Choline + Glycerol 3-phosphate + H+  (cytosol)
   Genes: (DR76_RS05440 or WP_000073572.1 or WP_000779093.1) or DR76_RS00855

155. Choline dehydrogenase (NADP) (CHOLDH)
   Choline + NADP+ ⇌ betaine aldehyde + H+ + NADPH  (cytosol)
   Genes: DR76_RS04660 or DR76_RS12100 or WP_000234746.1 or DR76_RS02960 or DR76_RS18590 or WP_000737369.1 or DR76_RS22660 or DR76_RS24170 or DR76_RS17585

156. Phosphatidylcholine:Sterol O-Acyltransferase (HMR_0634), EC 2.3.1.43
   cholesterol + Phosphatidylcholine → lysophosphatidylcholine + cholesterol ester  (cytosol)
   Genes: DR76_RS22185 or WP_000524970.1 or WP_000638120.1

157. Lysolecithin 2,3-acylmutase (LPCHOL23AM)
   2-Acyl-Sn-Glycero-3-Phosphocholine ⇌ lysophosphatidylcholine  (cytosol)
   Genes: DR76_RS06845 or WP_000071137.1

158. anteisoheptadecanoyl-Diacylglycerol kinase (IAHDGK), EC 2.7.1.107
   1,2-Dianteisoheptadecanoyl-sn-glycerol + ATP → ADP + H+ + 1,2-dianteisoheptadecanoyl-sn-glycerol 3-phosphate (14-methyl-hexadecanoyl, anteiso-C17)  (cytosol)
   Genes: WP_000002907.1 or DR76_RS10835

159. anteisopentadecanoyl-Diacylglycerol kinase (IAPDGK), EC 2.7.1.107
   1,2-Dianteisopentadecanoyl-sn-glycerol + ATP → ADP + H+ + 1,2-dianteisopentadecanoyl-sn-glycerol 3-phosphate (12-methyl-tetradecanoyl, anteiso-C15)  (cytosol)
   Genes: WP_000002907.1 or DR76_RS10835

160. isoheptadecanoyl-Diacylglycerol kinase (IHDGK), EC 2.7.1.107
   1,2-Diisoheptadecanoyl-sn-glycerol + ATP → ADP + H+ + 1,2-diisoheptadecanoyl-sn-glycerol 3-phosphate (15-methyl-hexadecanoyl, iso-C17)  (cytosol)
   Genes: DR76_RS10835 or WP_000002907.1

161. isohexadecanoyl-Diacylglycerol kinase (IHXDGK), EC 2.7.1.107
   1,2-Diisohexadecanoyl-sn-glycerol + ATP → ADP + H+ + 1,2-diisohexadecanoyl-sn-glycerol 3-phosphate (14-methyl-pentadecanoyl, iso-C16)  (cytosol)
   Genes: DR76_RS10835 or WP_000002907.1

162. isopentadecanoyl-Diacylglycerol kinase (IPDGK), EC 2.7.1.107
   1,2-Diisopentadecanoyl-sn-glycerol + ATP → ADP + H+ + 1,2-diisopentadecanoyl-sn-glycerol 3-phosphate (13-methyl-tetradecanoyl, iso-C15)  (cytosol)
   Genes: WP_000002907.1 or DR76_RS10835

163. isotetradecanoyl-Diacylglycerol kinase (ITDGK), EC 2.7.1.107
   1,2-Diisotetradecanoyl-sn-glycerol + ATP → ADP + H+ + 1,2-diisotetradecanoyl-sn-glycerol 3-phosphate (12-methyl-tridecanoyl, iso-C14)  (cytosol)
   Genes: DR76_RS10835 or WP_000002907.1

164. Lysophospholipase L1 (2-acylglycerophosphoethanolamine, n-C12:0) (LPLIPAL1E120), EC 3.1.1.5
   1-Acyl-sn-glycero-3-phosphoethanolamine (n-C12:0) + H2O → laurate + sn-Glycero-3-phosphoethanolamine + H+  (cytosol)
   Genes: DR76_RS03340 or WP_000487654.1

165. Glycerophosphodiester phosphodiesterase (Glycerophosphoethanolamine) (GPDDA2), EC 3.1.4.46
   sn-Glycero-3-phosphoethanolamine + H2O → Ethanolamine + Glycerol 3-phosphate + H+  (cytosol)
   Genes: (WP_000779093.1 or WP_000073572.1 or DR76_RS05440) or DR76_RS00855

166. Lysophospholipase L1 (2-acylglycerophosphoethanolamine, n-C14:0) (LPLIPAL1E140), EC 3.1.1.5
   1-Acyl-sn-glycero-3-phosphoethanolamine (n-C14:0) + H2O → sn-Glycero-3-phosphoethanolamine + H+ + tetradecanoate (n-C14:0)  (cytosol)
   Genes: DR76_RS03340 or WP_000487654.1

167. Lysophospholipase L1 (2-acylglycerophosphoethanolamine, n-C14:1) (LPLIPAL1E141), EC 3.1.1.5
   1-Acyl-sn-glycero-3-phosphoethanolamine (n-C14:1) + H2O → sn-Glycero-3-phosphoethanolamine + H+ + tetradecenoate (n-C14:1)  (cytosol)
   Genes: WP_000487654.1 or DR76_RS03340

168. Lysophospholipase L1 (2-acylglycerophosphoethanolamine, n-C16:0) (LPLIPAL1E160), EC 3.1.1.5
   1-Acyl-sn-glycero-3-phosphoethanolamine (n-C16:0) + H2O → sn-Glycero-3-phosphoethanolamine + H+ + Hexadecanoate (n-C16:0)  (cytosol)
   Genes: WP_000487654.1 or DR76_RS03340

169. Lysophospholipase L1 (2-acylglycerophosphoethanolamine, n-C16:1) (LPLIPAL1E161), EC 3.1.1.5
   1-Acyl-sn-glycero-3-phosphoethanolamine (n-C16:1) + H2O → sn-Glycero-3-phosphoethanolamine + H+ + Hexadecenoate (n-C16:1)  (cytosol)
   Genes: DR76_RS03340 or WP_000487654.1

170. Lysophospholipase L1 (2-acylglycerophosphoethanolamine, n-C18:0) (LPLIPAL1E180), EC 3.1.1.5
   1-Acyl-sn-glycero-3-phosphoethanolamine (n-C18:0) + H2O → sn-Glycero-3-phosphoethanolamine + H+ + octadecanoate (n-C18:0)  (cytosol)
   Genes: DR76_RS03340 or WP_000487654.1

171. Lysophospholipase L1 (2-acylglycerophosphoethanolamine, n-C18:1) (LPLIPAL1E181), EC 3.1.1.5
   1-Acyl-sn-glycero-3-phosphoethanolamine (n-C18:1) + H2O → sn-Glycero-3-phosphoethanolamine + H+ + octadecenoate (n-C18:1)  (cytosol)
   Genes: WP_000487654.1 or DR76_RS03340

172. Lysophospholipase L1 (2-acylglycerophosphoglycerol, n-C12:0) (LPLIPAL1G120), EC 3.1.1.5
   1-Acyl-sn-glycero-3-phosphoglycerol (n-C12:0) + H2O → laurate + Glycerophosphoglycerol + H+  (cytosol)
   Genes: DR76_RS03340 or WP_000487654.1

173. Glycerophosphodiester phosphodiesterase (Glycerophosphoglycerol) (GPDDA4), EC 3.1.4.46
   Glycerophosphoglycerol + H2O → Glycerol 3-phosphate + Glycerol + H+  (cytosol)
   Genes: (WP_000073572.1 or WP_000779093.1 or DR76_RS05440) or DR76_RS00855

174. Lysophospholipase L1 (2-acylglycerophosphoglycerol, n-C14:0) (LPLIPAL1G140), EC 3.1.1.5
   1-Acyl-sn-glycero-3-phosphoglycerol (n-C14:0) + H2O → Glycerophosphoglycerol + H+ + tetradecanoate (n-C14:0)  (cytosol)
   Genes: DR76_RS03340 or WP_000487654.1

175. Lysophospholipase L1 (2-acylglycerophosphoglycerol, n-C14:1) (LPLIPAL1G141), EC 3.1.1.5
   1-Acyl-sn-glycero-3-phosphoglycerol (n-C14:1) + H2O → Glycerophosphoglycerol + H+ + tetradecenoate (n-C14:1)  (cytosol)
   Genes: DR76_RS03340 or WP_000487654.1

176. Lysophospholipase L1 (2-acylglycerophosphoglycerol, n-C16:0) (LPLIPAL1G160), EC 3.1.1.5
   1-Acyl-sn-glycero-3-phosphoglycerol (n-C16:0) + H2O → Glycerophosphoglycerol + H+ + Hexadecanoate (n-C16:0)  (cytosol)
   Genes: DR76_RS03340 or WP_000487654.1

177. Lysophospholipase L1 (2-acylglycerophosphoglycerol, n-C16:1) (LPLIPAL1G161), EC 3.1.1.5
   1-Acyl-sn-glycero-3-phosphoglycerol (n-C16:1) + H2O → Glycerophosphoglycerol + H+ + Hexadecenoate (n-C16:1)  (cytosol)
   Genes: WP_000487654.1 or DR76_RS03340

178. Lysophospholipase L1 (2-acylglycerophosphoglycerol, n-C18:0) (LPLIPAL1G180), EC 3.1.1.5
   1-Acyl-sn-glycero-3-phosphoglycerol (n-C18:0) + H2O → Glycerophosphoglycerol + H+ + octadecanoate (n-C18:0)  (cytosol)
   Genes: WP_000487654.1 or DR76_RS03340

179. Lysophospholipase L1 (2-acylglycerophosphoglycerol, n-C18:1) (LPLIPAL1G181), EC 3.1.1.5
   1-Acyl-sn-glycero-3-phosphoglycerol (n-C18:1) + H2O → Glycerophosphoglycerol + H+ + octadecenoate (n-C18:1)  (cytosol)
   Genes: WP_000487654.1 or DR76_RS03340

180. Lysophospholipase L2 (2-acylglycerophosphotidate, n-C12:0) (LPLIPAL2A120), EC 3.1.1.5
   2-dodecanoyl-sn-glycerol 3-phosphate + H2O → laurate + Glycerol 3-phosphate + 2 H+  (cytosol)
   Genes: DR76_RS03340 or WP_000487654.1

181. Lysophospholipase L2 (2-acylglycerophosphotidate, n-C14:0) (LPLIPAL2A140), EC 3.1.1.5
   2-tetradecanoyl-sn-glycerol 3-phosphate + H2O → Glycerol 3-phosphate + 2 H+ + tetradecanoate (n-C14:0)  (cytosol)
   Genes: DR76_RS03340 or WP_000487654.1

182. Lysophospholipase L2 (2-acylglycerophosphotidate, n-C14:1) (LPLIPAL2A141), EC 3.1.1.5
   2-tetradec-7-enoyl-sn-glycerol 3-phosphate + H2O → Glycerol 3-phosphate + 2 H+ + tetradecenoate (n-C14:1)  (cytosol)
   Genes: WP_000487654.1 or DR76_RS03340

183. Lysophospholipase L2 (2-acylglycerophosphotidate, n-C16:0) (LPLIPAL2A160), EC 3.1.1.5
   2-hexadecanoyl-sn-glycerol 3-phosphate + H2O → Glycerol 3-phosphate + 2 H+ + Hexadecanoate (n-C16:0)  (cytosol)
   Genes: DR76_RS03340 or WP_000487654.1

184. Lysophospholipase L2 (2-acylglycerophosphotidate, n-C16:1) (LPLIPAL2A161), EC 3.1.1.5
   2-hexadec-9-enoyl-sn-glycerol 3-phosphate + H2O → Glycerol 3-phosphate + 2 H+ + Hexadecenoate (n-C16:1)  (cytosol)
   Genes: WP_000487654.1 or DR76_RS03340

185. Lysophospholipase L2 (2-acylglycerophosphotidate, n-C18:0) (LPLIPAL2A180), EC 3.1.1.5
   2-octadecanoyl-sn-glycerol 3-phosphate + H2O → Glycerol 3-phosphate + 2 H+ + octadecanoate (n-C18:0)  (cytosol)
   Genes: WP_000487654.1 or DR76_RS03340

186. Lysophospholipase L2 (2-acylglycerophosphotidate, n-C18:1) (LPLIPAL2A181), EC 3.1.1.5
   2-octadec-11-enoyl-sn-glycerol 3-phosphate + H2O → Glycerol 3-phosphate + 2 H+ + octadecenoate (n-C18:1)  (cytosol)
   Genes: DR76_RS03340 or WP_000487654.1

187. Lysophospholipase L2 (2-acylglycerophosphoethanolamine, n-C12:0) (LPLIPAL2E120), EC 3.1.1.5
   2-Acyl-sn-glycero-3-phosphoethanolamine (n-C12:0) + H2O → laurate + sn-Glycero-3-phosphoethanolamine + H+  (cytosol)
   Genes: DR76_RS03340 or WP_000487654.1

188. Lysophospholipase L2 (2-acylglycerophosphoethanolamine, n-C14:0) (LPLIPAL2E140), EC 3.1.1.5
   2-Acyl-sn-glycero-3-phosphoethanolamine (n-C14:0) + H2O → sn-Glycero-3-phosphoethanolamine + H+ + tetradecanoate (n-C14:0)  (cytosol)
   Genes: DR76_RS03340 or WP_000487654.1

189. Lysophospholipase L2 (2-acylglycerophosphoethanolamine, n-C14:1) (LPLIPAL2E141), EC 3.1.1.5
   2-Acyl-sn-glycero-3-phosphoethanolamine (n-C14:1) + H2O → sn-Glycero-3-phosphoethanolamine + H+ + tetradecenoate (n-C14:1)  (cytosol)
   Genes: WP_000487654.1 or DR76_RS03340

190. Lysophospholipase L2 (2-acylglycerophosphoethanolamine, n-C16:0) (LPLIPAL2E160), EC 3.1.1.5
   2-Acyl-sn-glycero-3-phosphoethanolamine (n-C16:0) + H2O → sn-Glycero-3-phosphoethanolamine + H+ + Hexadecanoate (n-C16:0)  (cytosol)
   Genes: DR76_RS03340 or WP_000487654.1

191. Lysophospholipase L2 (2-acylglycerophosphoethanolamine, n-C16:1) (LPLIPAL2E161), EC 3.1.1.5
   2-Acyl-sn-glycero-3-phosphoethanolamine (n-C16:1) + H2O → sn-Glycero-3-phosphoethanolamine + H+ + Hexadecenoate (n-C16:1)  (cytosol)
   Genes: DR76_RS03340 or WP_000487654.1

192. Lysophospholipase L2 (2-acylglycerophosphoethanolamine, n-C18:0) (LPLIPAL2E180), EC 3.1.1.5
   2-Acyl-sn-glycero-3-phosphoethanolamine (n-C18:0) + H2O → sn-Glycero-3-phosphoethanolamine + H+ + octadecanoate (n-C18:0)  (cytosol)
   Genes: WP_000487654.1 or DR76_RS03340

193. Lysophospholipase L2 (2-acylglycerophosphoethanolamine, n-C18:1) (LPLIPAL2E181), EC 3.1.1.5
   2-Acyl-sn-glycero-3-phosphoethanolamine (n-C18:1) + H2O → sn-Glycero-3-phosphoethanolamine + H+ + octadecenoate (n-C18:1)  (cytosol)
   Genes: DR76_RS03340 or WP_000487654.1

194. Lysophospholipase L2 (2-acylglycerophosphoglycerol, n-C12:0) (LPLIPAL2G120), EC 3.1.1.5
   2-Acyl-sn-glycero-3-phosphoglycerol (n-C12:0) + H2O → laurate + Glycerophosphoglycerol + H+  (cytosol)
   Genes: WP_000487654.1 or DR76_RS03340

195. Lysophospholipase L2 (2-acylglycerophosphoglycerol, n-C14:0) (LPLIPAL2G140), EC 3.1.1.5
   2-Acyl-sn-glycero-3-phosphoglycerol (n-C14:0) + H2O → Glycerophosphoglycerol + H+ + tetradecanoate (n-C14:0)  (cytosol)
   Genes: DR76_RS03340 or WP_000487654.1

196. Lysophospholipase L2 (2-acylglycerophosphoglycerol, n-C14:1) (LPLIPAL2G141), EC 3.1.1.5
   2-Acyl-sn-glycero-3-phosphoglycerol (n-C14:1) + H2O → Glycerophosphoglycerol + H+ + tetradecenoate (n-C14:1)  (cytosol)
   Genes: DR76_RS03340 or WP_000487654.1

197. Lysophospholipase L2 (2-acylglycerophosphoglycerol, n-C16:0) (LPLIPAL2G160), EC 3.1.1.5
   2-Acyl-sn-glycero-3-phosphoglycerol (n-C16:0) + H2O → Glycerophosphoglycerol + H+ + Hexadecanoate (n-C16:0)  (cytosol)
   Genes: DR76_RS03340 or WP_000487654.1

198. Lysophospholipase L2 (2-acylglycerophosphoglycerol, n-C16:1) (LPLIPAL2G161), EC 3.1.1.5
   2-Acyl-sn-glycero-3-phosphoglycerol (n-C16:1) + H2O → Glycerophosphoglycerol + H+ + Hexadecenoate (n-C16:1)  (cytosol)
   Genes: DR76_RS03340 or WP_000487654.1

199. Lysophospholipase L2 (2-acylglycerophosphoglycerol, n-C18:0) (LPLIPAL2G180), EC 3.1.1.5
   2-Acyl-sn-glycero-3-phosphoglycerol (n-C18:0) + H2O → Glycerophosphoglycerol + H+ + octadecanoate (n-C18:0)  (cytosol)
   Genes: DR76_RS03340 or WP_000487654.1

200. Lysophospholipase L2 (2-acylglycerophosphoglycerol, n-C18:1) (LPLIPAL2G181), EC 3.1.1.5
   2-Acyl-sn-glycero-3-phosphoglycerol (n-C18:1) + H2O → Glycerophosphoglycerol + H+ + octadecenoate (n-C18:1)  (cytosol)
   Genes: DR76_RS03340 or WP_000487654.1

201. Serine-phosphoethanolamine ethanolaminephosphohydrolase (SERPEAPH)
   H2O + Serine phosphoethanolamine ⇌ O-phosphonatoethanaminium(1-) + H+ + L-serine  (cytosol)
   Genes: DR76_RS07550

202. Phosphoethanolamine Cytidyltransferase (PETHCT), EC 2.7.7.14
   CTP + O-phosphonatoethanaminium(1-) + H+ → CDP-ethanolamine(1-) + Diphosphate  (cytosol)
   Genes: DR76_RS22835

203. Alkyl Acylglycerol Phosphoethanolamine Transferase (AGLPET)
   1-alkyl 2-acylglycerol + CDP-ethanolamine(1-) + H+ → 1-alkyl 2-acylglycerol 3-phosphoethanolamine + CMP + H2O  (cytosol)
   Genes: DR76_RS13510 or WP_000964134.1

204. S-Adenosyl-L-Methionine:Ethanolamine-Phosphate N-Methyltransferase (r0480), EC 2.1.1.103
   S-Adenosyl-L-methionine + O-phosphonatoethanaminium(1-) ⇌ N-methylethanolaminium phosphate(1-) + S-Adenosyl-L-homocysteine + H+  (cytosol)
   Genes: WP_000139092.1

205. CTP:N-methylethanolamine-phosphate cytidylyltransferase (MEAPCT)
   N-methylethanolaminium phosphate(1-) + CTP + H+ ⇌ CDP-N-methylethanolamine + Diphosphate  (cytosol)
   Genes: WP_000246149.1 or DR76_RS09785